Glycerolipid metabolism in Nautilia profundicola (strain ATCC BAA-1463 / DSM 18972 / AmH)
Subsystem of Path2Models BMID000000140981, a genome-scale metabolic model of Nautilia profundicola (strain ATCC BAA-1463 / DSM 18972 / AmH). It holds 4 reactions and 7 genes.
The model assigns no subsystems; reactions are grouped by the KEGG pathway of their KEGG reaction, so a group may be only a fragment of its pathway. Arrows are two-way because the pipeline did not curate directions.

- a 1,2-diacylglycerol-3-phosphate + CoA ⇌ 1-acyl-sn-glycerol 3-phosphate + acyl-CoA in the intracellular. acyl-CoA:1-acyl-sn-glycerol-3-phosphate 2-O-acyltransferase (EC 2.3.1.51), encoded by NAMH_0646 or MetaCyc_GH7N_644_MONOMER. KEGG R02241.
- CoA + 1-acyl-sn-glycerol 3-phosphate ⇌ acyl-CoA + sn-glycerol 3-phosphate(2-) in the intracellular. acyl-CoA:sn-glycerol-3-phosphate 1-O-acyltransferase (EC 2.3.1.15), encoded by NAMH_0202 or NAMH_0424 or MetaCyc_GH7N_200_MONOMER. KEGG R00851.
- H(+) + a 1,2-diacylglycerol-3-phosphate + ADP ⇌ ATP + 1,2-diacyl-sn-glycerol in the intracellular. ATP:1,2-diacylglycerol 3-phosphotransferase (EC 2.7.1.107), encoded by NAMH_0249 or MetaCyc_GH7N_246_MONOMER. KEGG R02240.
- 1,2-diacyl-sn-glycerol + phosphate ⇌ a 1,2-diacylglycerol-3-phosphate + H2O in the intracellular. 1,2-diacyl-sn-glycerol 3-phosphate phosphohydrolase (EC 3.1.3.4, 3.1.3.81), encoded by NAMH_0249. KEGG R02239.